# Cardiolipin Biosynthesis CL(i-13:0/i-15:0/i-18:0/24:0) (PW537867)

Organism: Mus musculus
Category: Metabolic
Propagated by homology from PW449452

## Summary
Cardiolipin (CL) is an important component of the inner mitochondrial membrane where it constitutes about 20% of the total lipid composition. It is essential for the optimal function of numerous enzymes that are involved in mitochondrial energy metabolism (Wikipedia). Cardiolipin biosynthesis occurs mainly in the mitochondria, but there also exists an alternative synthesis route for CDP-diacylglycerol that takes place in the endoplasmic reticulum. This second route may supplement this pathway. All membrane-localized enzymes are coloured dark green in the image. First, dihydroxyacetone phosphate (or glycerone phosphate) from glycolysis is used by the cytosolic enzyme glycerol-3-phosphate dehydrogenase [NAD(+)] to synthesize sn-glycerol 3-phosphate. Second, the mitochondrial outer membrane enzyme glycerol-3-phosphate acyltransferase esterifies an acyl-group to the sn-1 position of sn-glycerol 3-phosphate to form 1-acyl-sn-glycerol 3-phosphate (lysophosphatidic acid or LPA). Third, the enzyme 1-acyl-sn-glycerol-3-phosphate acyltransferase converts LPA into phosphatidic acid (PA or 1,2-diacyl-sn-glycerol 3-phosphate) by esterifying an acyl-group to the sn-2 position of the glycerol backbone. PA is then transferred to the inner mitochondrial membrane to continue cardiolipin synthesis. Fourth, magnesium-dependent phosphatidate cytidylyltransferase catalyzes the conversion of PA into CDP-diacylglycerol. Fifth, CDP-diacylglycerol--glycerol-3-phosphate 3-phosphatidyltransferase synthesizes phosphatidylglycerophosphate (PGP). Sixth, phosphatidylglycerophosphatase and protein-tyrosine phosphatase dephosphorylates PGP to form phosphatidylglycerol (PG). Last, cardiolipin synthase catalyzes the synthesis of cardiolipin by transferring a phosphatidyl group from a second CDP-diacylglycerol to PG. It requires a divalent metal cation cofactor.

## Proteins
Glycerol-3-phosphate dehydrogenase [NAD(+)], cytoplasmic (Gpd1, P13707); Glycerol-3-phosphate dehydrogenase [NAD(+)], cytoplasmic (Gpd1, Q5DTS5); 1-Acyl-sn-glycerol-3-phosphate acyltransferase epsilon (Agpat5, Q9D1E8); 1-acyl-sn-glycerol-3-phosphate acyltransferase epsilon (Agpat5, Q8CGN6); Phosphatidate cytidylyltransferase 2 (Cds2, Q99L43); Phosphatidate cytidylyltransferase 2 (Cds2, Q6NSU1); CDP-diacylglycerol--glycerol-3-phosphate 3-phosphatidyltransferase, mitochondrial (Pgs1, Q8BHF7); CDP-diacylglycerol--glycerol-3-phosphate 3-phosphatidyltransferase, mitochondrial (Pgs1, Q8R4R7); Phosphatidylglycerophosphatase and protein-tyrosine phosphatase 1 (Ptpmt1, Q66GT5); Phosphatidylglycerophosphatase and protein-tyrosine phosphatase 1 (Ptpmt1, Q9D622); Glycerol-3-phosphate acyltransferase; Cardiolipin synthase

## Genes in the diagram
Gpam, Crls1

## Metabolites
CDP-DG(i-13:0/i-15:0); Coenzyme A; Cytidine monophosphate; Cytidine triphosphate; Dihydroxyacetone phosphate; Glycerol 3-phosphate; Hydrogen Ion; Isopentadecanoyl-CoA; Isotridecanoyl-CoA; LysoPA(i-13:0/0:0); NAD; NADH; PA(i-13:0/i-15:0); PG(16:0/16:0); PGP(i-13:0/i-15:0); Phosphate; Pyrophosphate; Water

## Reactions among these elements
1. Dihydroxyacetone phosphate + NADH => Glycerol 3-phosphate + NAD; catalysed by Glycerol-3-phosphate dehydrogenase [NAD(+)], cytoplasmic (Gpd1)
2. Isotridecanoyl-CoA + Glycerol 3-phosphate => Coenzyme A + LysoPA(i-13:0/0:0); catalysed by Glycerol-3-phosphate acyltransferase
3. LysoPA(i-13:0/0:0) + Isopentadecanoyl-CoA => PA(i-13:0/i-15:0) + Coenzyme A; catalysed by 1-Acyl-sn-glycerol-3-phosphate acyltransferase epsilon
4. Cytidine triphosphate + PA(i-13:0/i-15:0) => Pyrophosphate + CDP-DG(i-13:0/i-15:0); catalysed by Phosphatidate cytidylyltransferase 2
5. CDP-DG(i-13:0/i-15:0) + Glycerol 3-phosphate => PGP(i-13:0/i-15:0) + Cytidine monophosphate; catalysed by CDP-diacylglycerol--glycerol-3-phosphate 3-phosphatidyltransferase, mitochondrial